Path2Models BMID000000142161: Purine metabolism
Organism: Enterobacter cloacae subsp. cloacae NCTC 9394
68 reactions and 52 genes.
The model assigns no subsystems; reactions are grouped by the KEGG pathway of their KEGG reaction, so a group may be only a fragment of its pathway. Arrows are two-way because the pipeline did not curate directions.

1. ATP:pyruvate 2-O-phosphotransferase (MNXR4545_i), EC 2.7.1.40
   pyruvate + ATP ⇌ H(+) + ADP + phosphoenolpyruvate  (intracellular)
   Genes: ENC_06410 or ENC_13620

2. GTP:pyruvate 2-O-phosphotransferase (MNXR59149_i), EC 2.7.1.40
   H(+) + pyruvate + GTP ⇌ H(+) + GDP(2-) + phosphoenolpyruvate  (intracellular)
   Genes: ENC_06410 or ENC_13620

3. 2'-Deoxyguanosine 5'-diphosphate:oxidized-thioredoxin 2'-oxidoreductase (MNXR55888_i), EC 1.17.4.1
   thioredoxin + GDP(2-) ⇌ thioredoxin disulfide + H2O + dGDP  (intracellular)
   Genes: ENC_29250 or ENC_39600

4. ATP:dGMP phosphotransferase (MNXR55214_i), EC 2.7.4.12, 2.7.4.8
   dGDP + ADP ⇌ ATP + dGMP(2-)  (intracellular)
   Genes: ENC_02720

5. 2'-Deoxyguanosine 5'-monophosphate phosphohydrolase (MNXR3881_i), EC 3.1.3.2, 3.1.3.31, 3.1.3.5, 3.1.3.6, 3.6.1.11
   H2O + dGMP(2-) ⇌ 2'-deoxyguanosine + phosphate  (intracellular)
   Genes: ENC_22470 or ENC_39200

6. dGTP triphosphohydrolase (MNXR3905_i), EC 3.1.5.1
   H2O + dGTP(3-) ⇌ H(+) + triphosphate(4-) + 2'-deoxyguanosine  (intracellular)
   Genes: ENC_46820

7. ATP:deoxyguanosine 5'-phosphotransferase (MNXR1527_i), EC 2.7.1.113, 2.7.1.74
   H(+) + dGMP(2-) + ADP ⇌ ATP + 2'-deoxyguanosine  (intracellular)
   Genes: ENC_22470 or ENC_39200

8. 2'-Deoxyguanosine 5'-triphosphate diphosphohydrolase (MNXR3894_i), EC 3.5.4.25, 3.6.1.-, 3.6.1.19, 3.6.1.23, 3.6.1.55, 3.6.1.56
   H2O + dGTP(3-) ⇌ H(+) + diphosphate(3-) + dGMP(2-)  (intracellular)
   Genes: ENC_32040

9. ATP:polynucleotide adenylyltransferase (MNXR59150_i), EC 2.7.7.19, 2.7.7.48, 2.7.7.6
   ATP + A 3'-phosphopolynucleotide ⇌ diphosphate(3-) + A 3'-phosphopolynucleotide  (intracellular)
   Genes: ENC_01390 or ENC_02730 or ENC_25100

10. GTP:RNA guanylyltransferase (DNA-directed) (MNXR59156_i), EC 2.7.7.48, 2.7.7.6
   A 3'-phosphopolynucleotide + GTP ⇌ diphosphate(3-) + A 3'-phosphopolynucleotide  (intracellular)
   Genes: ENC_01390 or ENC_02730 or ENC_25100

11. Deoxyadenosine 5'-triphosphate:DNA deoxynucleotidyltransferase (DNA-directed) (MNXR14582_i), EC 2.7.7.7
   diphosphate(3-) + DNA ⇌ dATP + DNA  (intracellular)
   Genes: ENC_03930 or ENC_15390 or ENC_20700 or ENC_24790 or ENC_34510 or ENC_47070

12. 2'-Deoxyadenosine 5'-triphosphate:oxydized-thioredoxin 2'-oxidoreductase (MNXR4645_i), EC 1.17.4.2
   thioredoxin + ATP ⇌ thioredoxin disulfide + H2O + dATP  (intracellular)
   Genes: ENC_43570

13. dATP:pyruvate 2-O-phosphotransferase (MNXR59224_i), EC 2.7.1.40
   pyruvate + dATP ⇌ H(+) + dADP + phosphoenolpyruvate  (intracellular)
   Genes: ENC_06410 or ENC_13620

14. 2'-Deoxyadenosine 5'-diphosphate:oxidized-thioredoxin 2'-oxidoreductase (MNXR55886_i), EC 1.17.4.1
   thioredoxin + ADP ⇌ thioredoxin disulfide + H2O + dADP  (intracellular)
   Genes: ENC_29250 or ENC_39600

15. ATP:dAMP phosphotransferase (MNXR55198_i), EC 2.7.4.11, 2.7.4.3
   dADP + ADP ⇌ ATP + dAMP  (intracellular)
   Genes: ENC_22520

16. 2'-Deoxyadenosine 5'-monophosphate phosphohydrolase (MNXR3879_i), EC 3.1.3.5
   H2O + dAMP ⇌ 2'-deoxyadenosine + phosphate  (intracellular)
   Genes: ENC_22470 or ENC_39200

17. Deoxyadenosine aminohydrolase (MNXR1403_i), EC 3.5.4.17, 3.5.4.4
   H(+) + H2O + 2'-deoxyadenosine ⇌ NH4(+) + 2'-deoxyinosine  (intracellular)
   Genes: ENC_12910

18. Adenosine aminohydrolase (MNXR466_i), EC 3.5.4.4
   H(+) + H2O + adenosine ⇌ NH4(+) + inosine  (intracellular)
   Genes: ENC_12910

19. Inosine 5'-monophosphate phosphohydrolase (MNXR3873_i), EC 3.1.3.1, 3.1.3.31, 3.1.3.5
   inosine + phosphate ⇌ IMP(2-) + H2O  (intracellular)
   Genes: ENC_22470 or ENC_39200

20. IMP:L-aspartate ligase (GDP-forming) (MNXR54990_i), EC 6.3.4.4
   H(+) + IMP(2-) + L-aspartate(1-) + GTP ⇌ 2 H(+) + GDP(2-) + N(6)-(1,2-dicarboxylatoethyl)-AMP(4-) + phosphate  (intracellular)
   Genes: ENC_42780

21. N6-(1,2-dicarboxyethyl)AMP AMP-lyase (fumarate-forming) (MNXR514_i), EC 4.3.2.2
   AMP + fumarate(2-) ⇌ N(6)-(1,2-dicarboxylatoethyl)-AMP(4-)  (intracellular)
   Genes: ENC_15040

22. ATP:GMP phosphotransferase (MNXR55568_i), EC 2.7.4.8
   H(+) + GMP(3-) + ATP ⇌ GDP(2-) + ADP  (intracellular)
   Genes: ENC_02720

23. ATP:GDP phosphotransferase (MNXR55757_i), EC 2.7.4.6, 2.7.4.8
   H(+) + GTP + ADP ⇌ ATP + GDP(2-)  (intracellular)
   Genes: ENC_06410 or ENC_13620

24. IMP:diphosphate phospho-D-ribosyltransferase (MNXR55640_i), EC 2.4.2.8
   hypoxanthine + 5-phosphoribosyl diphosphate ⇌ diphosphate(3-) + IMP(2-)  (intracellular)
   Genes: ENC_46410

25. Inosine 5'-triphosphate pyrophosphohydrolase (MNXR3904_i), EC 3.6.1.-, 3.6.1.19, 3.6.1.8
   H2O + ITP(3-) ⇌ H(+) + diphosphate(3-) + IMP(2-)  (intracellular)
   Genes: ENC_30240 or ENC_32040

26. IMP 1,2-hydrolase (decyclizing) (MNXR3099_i), EC 2.1.2.3, 3.5.4.10
   IMP(2-) + H2O ⇌ 5-formamido-1-(5-phospho-D-ribosyl)imidazole-4-carboxamide(2-)  (intracellular)
   Genes: ENC_01200

27. 10-Formyltetrahydrofolate:5'-phosphoribosyl-5-amino-4-imidazolecarboxamide formyltransferase (MNXR588_i), EC 2.1.2.3
   10-formyltetrahydrofolate(2-) + 5-amino-1-(5-phospho-D-ribosyl)imidazole-4-carboxamide(2-) ⇌ 5-formamido-1-(5-phospho-D-ribosyl)imidazole-4-carboxamide(2-) + (6S)-5,6,7,8-tetrahydrofolate  (intracellular)
   Genes: ENC_01200 or ENC_06460 or ENC_37790

28. 5-formaminoimidazole-4-carboxamide-1-beta-D-ribofuranosyl 5'-monophosphate synthetase (MNXR589_i), EC 6.3.4.-
   ATP + 5-amino-1-(5-phospho-D-ribosyl)imidazole-4-carboxamide(2-) + formate ⇌ 5-formamido-1-(5-phospho-D-ribosyl)imidazole-4-carboxamide(2-) + ADP + phosphate  (intracellular)
   Genes: ENC_01200

29. 10-Formyltetrahydrofolate:5'-phosphoribosylglycinamide formyltransferase (MNXR2551_i), EC 2.1.2.2
   H(+) + N(2)-formyl-N(1)-(5-phospho-D-ribosyl)glycinamide(2-) + (6S)-5,6,7,8-tetrahydrofolate ⇌ 10-formyltetrahydrofolate(2-) + N(1)-(5-phospho-D-ribosyl)glycinamide(1-)  (intracellular)
   Genes: ENC_06460 or ENC_37790 or ENC_01200

30. 5-Phospho-D-ribosylamine:glycine ligase (ADP-forming) (MNXR4421_i), EC 6.3.4.13
   H(+) + N(1)-(5-phospho-D-ribosyl)glycinamide(1-) + ADP + phosphate ⇌ glycine + ATP + 5-phosphonato-D-ribosylaminium(1-)  (intracellular)
   Genes: ENC_01210

31. 5'-Inosinate phosphoribohydrolase (MNXR56494_i), EC 3.2.2.12
   hypoxanthine + D-ribose 5-phosphate ⇌ IMP(2-) + H2O  (intracellular)
   Genes: ENC_46410

32. AMP:diphosphate phospho-D-ribosyltransferase (MNXR54984_i), EC 2.4.2.7, 2.4.2.8
   adenine + 5-phosphoribosyl diphosphate ⇌ diphosphate(3-) + AMP  (intracellular)
   Genes: ENC_22580

33. Xanthosine-5'-phosphate:ammonia ligase (AMP-forming) (MNXR2788_i), EC 6.3.4.1, 6.3.5.2
   2 H(+) + diphosphate(3-) + GMP(3-) + AMP ⇌ NH4(+) + 5'-xanthylate(2-) + ATP  (intracellular)
   Genes: ENC_37610

34. Urea amidohydrolase (MNXR5297_i), EC 3.5.1.5
   2 H(+) + urea + H2O ⇌ CO(2) + 2 NH4(+)  (intracellular)
   Genes: ENC_33020 or ENC_33030 or ENC_33040

35. ATP:carbamate phosphotransferase (MNXR1064_i), EC 2.7.2.2
   2 H(+) + carbamoyl phosphate(2-) + ADP ⇌ CO(2) + NH4(+) + ATP  (intracellular)
   Genes: ENC_29100 or ENC_43770

36. Xanthosine-5'-phosphate:L-glutamine amido-ligase (AMP-forming) (MNXR32727_i), EC 6.3.4.1, 6.3.5.2
   H2O + 5'-xanthylate(2-) + ATP + L-glutamine zwitterion ⇌ 2 H(+) + diphosphate(3-) + GMP(3-) + AMP + L-glutamate  (intracellular)
   Genes: ENC_37610

37. Guanosine 5'-monophosphate phosphohydrolase (MNXR3882_i), EC 3.1.3.1, 3.1.3.2, 3.1.3.25, 3.1.3.31, 3.1.3.5, 3.1.3.6, 3.6.1.11
   guanosine + phosphate ⇌ GMP(3-) + H2O  (intracellular)
   Genes: ENC_22470 or ENC_39200

38. GMP:diphosphate 5-phospho-alpha-D-ribosyltransferase (MNXR55611_i), EC 2.4.2.22, 2.4.2.7, 2.4.2.8
   guanine + 5-phosphoribosyl diphosphate ⇌ diphosphate(3-) + GMP(3-)  (intracellular)
   Genes: ENC_46410 or ENC_24570 or ENC_22580

39. GTP diphosphohydrolase (diphosphate-forming) (MNXR3897_i), EC 3.5.4.25, 3.6.1.19, 3.6.1.55, 3.6.1.8, 3.6.1.9
   H2O + GTP ⇌ H(+) + diphosphate(3-) + GMP(3-)  (intracellular)
   Genes: ENC_30240 or ENC_32040

40. XMP:pyrophosphate phosphoribosyltransferase (MNXR56050_i), EC 2.4.2.22, 2.4.2.8
   9H-xanthine + 5-phosphoribosyl diphosphate ⇌ diphosphate(3-) + 5'-xanthylate(2-)  (intracellular)
   Genes: ENC_46410 or ENC_24570

41. Deoxyguanosine 5'-triphosphate:DNA deoxynucleotidyltransferase (DNA-directed) (MNXR14583_i), EC 2.7.7.7
   diphosphate(3-) + DNA ⇌ dGTP(3-) + DNA  (intracellular)
   Genes: ENC_03930 or ENC_15390 or ENC_20700 or ENC_24790 or ENC_34510 or ENC_47070

42. 2'-Deoxyguanosine 5'-triphosphate:oxydized-thioredoxin 2'-oxidoreductase (MNXR4647_i), EC 1.17.4.2
   thioredoxin + GTP ⇌ thioredoxin disulfide + H2O + dGTP(3-)  (intracellular)
   Genes: ENC_43570

43. dGTP:pyruvate 2-O-phosphotransferase (MNXR59293_i), EC 2.7.1.40
   pyruvate + dGTP(3-) ⇌ H(+) + dGDP + phosphoenolpyruvate  (intracellular)
   Genes: ENC_06410 or ENC_13620

44. ATP:dGDP phosphotransferase (MNXR55762_i), EC 2.7.4.6
   H(+) + ATP + dGDP ⇌ dGTP(3-) + ADP  (intracellular)
   Genes: ENC_06410 or ENC_13620

45. ATP:sulfate adenylyltransferase (MNXR4764_i), EC 2.7.7.4
   H(+) + ATP + sulfate ⇌ diphosphate(3-) + adenosine 5'-phosphosulfate  (intracellular)
   Genes: ENC_30070

46. ATP:adenylylsulfate 3'-phosphotransferase (MNXR513_i), EC 2.7.1.25
   H(+) + 3'-phosphoadenosine-5'-phosphosulfate + ADP ⇌ adenosine 5'-phosphosulfate + ATP  (intracellular)
   Genes: ENC_30050 or ENC_43170

47. XTP pyrophosphohydrolase (MNXR3896_i), EC 3.6.1.-, 3.6.1.19
   H(+) + diphosphate(3-) + 5'-xanthylate(2-) ⇌ XTP(3-) + H2O  (intracellular)
   Genes: ENC_32040

48. ATP diphosphohydrolase (diphosphate-forming) (MNXR3901_i), EC 3.6.1.8, 6.5.1.1, 6.5.1.3
   H2O + ATP ⇌ H(+) + diphosphate(3-) + AMP  (intracellular)
   Genes: ENC_30240

49. 2'-Deoxyinosine-5'-triphosphate pyrophosphohydrolase (MNXR55792_i), EC 3.6.1.-, 3.6.1.19
   dITP + H2O ⇌ H(+) + diphosphate(3-) + dIMP  (intracellular)
   Genes: ENC_32040

50. 1-(5'-Phosphoribosyl)-5-amino-4-imidazolecarboxamide:pyrophosphate phosphoribosyltransferase (MNXR54985_i), EC 2.4.2.7
   5-phosphoribosyl diphosphate + 5-amino-4-imidazolecarboxyamide ⇌ diphosphate(3-) + 5-amino-1-(5-phospho-D-ribosyl)imidazole-4-carboxamide(2-)  (intracellular)
   Genes: ENC_22580

51. 1-(5'-Phosphoribosyl)-5-amino-4-(N-succinocarboxamide)-imidazole AMP-lyase (MNXR515_i), EC 4.3.2.2
   (2S)-2-[5-amino-1-(5-O-phosphonato-beta-D-ribosyl)imidazole-4-carboxamido]succinate ⇌ 5-amino-1-(5-phospho-D-ribosyl)imidazole-4-carboxamide(2-) + fumarate(2-)  (intracellular)
   Genes: ENC_15040

52. Xanthosine 5'-phosphate phosphohydrolase (MNXR3872_i), EC 3.1.3.5
   H2O + 5'-xanthylate(2-) ⇌ xanthosine + phosphate  (intracellular)
   Genes: ENC_22470 or ENC_39200

53. ATP:deoxyadenosine 5'-phosphotransferase (MNXR1405_i), EC 2.7.1.74, 2.7.1.76
   H(+) + dAMP + ADP ⇌ ATP + 2'-deoxyadenosine  (intracellular)
   Genes: ENC_22470 or ENC_39200

54. ATP:dADP phosphotransferase (MNXR55765_i), EC 2.7.4.6
   ATP + dADP ⇌ dATP + ADP  (intracellular)
   Genes: ENC_06410 or ENC_13620

55. ATP:D-ribose-5-phosphate diphosphotransferase (MNXR55861_i), EC 2.7.6.1
   H(+) + AMP + 5-phosphoribosyl diphosphate ⇌ ATP + D-ribose 5-phosphate  (intracellular)
   Genes: ENC_07550

56. D-Ribose 1,5-phosphomutase (MNXR55844_i), EC 5.4.2.2, 5.4.2.7
   alpha-D-ribose 1-phosphate(2-) ⇌ D-ribose 5-phosphate  (intracellular)
   Genes: ENC_45060 or ENC_20380

57. AMP phosphoribohydrolase (MNXR55044_i), EC 3.2.2.4
   adenine + D-ribose 5-phosphate ⇌ AMP + H2O  (intracellular)
   Genes: ENC_41600

58. ADP-ribose ribophosphohydrolase (MNXR54983_i), EC 3.6.1.-, 3.6.1.13, 3.6.1.21, 3.6.1.53
   H2O + ADP-D-ribose ⇌ 2 H(+) + AMP + D-ribose 5-phosphate  (intracellular)
   Genes: ENC_32780 or ENC_25960

59. 1-(5-Phosphoribosyl)-5-amino-4-carboxyimidazole:L-aspartate ligase (ADP-forming) (MNXR4425_i), EC 6.3.2.6
   H(+) + (2S)-2-[5-amino-1-(5-O-phosphonato-beta-D-ribosyl)imidazole-4-carboxamido]succinate + ADP + phosphate ⇌ ATP + L-aspartate(1-) + 5-amino-1-(5-phosphonato-D-ribosyl)imidazole-4-carboxylate  (intracellular)
   Genes: ENC_37970

60. 5-carboxyamino-1-(5-phospho-D-ribosyl)imidazole carboxymutase (MNXR591_i), EC 5.4.99.18
   5-amino-1-(5-phosphonato-D-ribosyl)imidazole-4-carboxylate ⇌ 5-carboxylatoamino-1-(5-O-phosphonato-D-ribosyl)imidazole(3-)  (intracellular)
   Genes: ENC_22260

61. ATP:AMP phosphotransferase (MNXR479_i), EC 2.7.4.3
   AMP + ATP ⇌ 2 ADP  (intracellular)
   Genes: ENC_22520

62. 5-hydroxyisourate amidohydrolase (MNXR8375_i), EC 3.5.2.17
   H(+) + 5-hydroxy-2-oxo-4-ureido-2,5-dihydro-1H-imidazole-5-carboxylate ⇌ 5-hydroxyisouric acid + H2O  (intracellular)
   Genes: ENC_03070

63. guanosine 3'-diphosphate 5'-triphosphate 5'-phosphohydrolase (MNXR55609_i), EC 3.6.1.11, 3.6.1.40
   2 H(+) + guanosine 3',5'-bis(diphosphate) + phosphate ⇌ H(+) + guanosine 3'-diphosphate 5'-triphosphate + H2O  (intracellular)
   Genes: ENC_02220 or ENC_37770

64. P1,P4-bis(5'-adenosyl)-tetraphosphate nucleotidebisphosphohydrolase (MNXR734_i), EC 3.6.1.41
   2 H(+) + 2 ADP ⇌ P(1),P(4)-bis(5'-adenosyl) tetraphosphate(4-) + H2O  (intracellular)
   Genes: ENC_45640

65. ATP phosphohydrolase (MNXR892_i), EC 3.6.3.6
   H2O + ATP ⇌ H(+) + ADP + phosphate  (intracellular)
   Genes: ENC_30240

66. ATP:ADP phosphatransferase (MNXR883_i), EC 2.4.2.12, 2.7.4.6, 3.6.4.10
   ATP + ADP ⇌ ATP + ADP  (intracellular)
   Genes: ENC_06410 or ENC_13620

67. ATP:adenosine 5'-phosphotransferase (MNXR486_i), EC 2.7.1.20, 2.7.1.74
   H(+) + AMP + ADP ⇌ adenosine + ATP  (intracellular)
   Genes: ENC_22470 or ENC_39200

68. Adenosine 5'-monophosphate phosphohydrolase (MNXR3880_i), EC 3.1.3.1, 3.1.3.2, 3.1.3.31, 3.1.3.5, 3.1.3.6, 3.6.1.11, 3.6.1.5, 3.6.1.9
   adenosine + phosphate ⇌ AMP + H2O  (intracellular)
   Genes: ENC_22470 or ENC_39200